Chloroalkane and chloroalkene degradation - Bacillus thuringiensis serovar finitimus YBT-020
KEGG pathway btf00625
Organism: Bacillus thuringiensis serovar finitimus YBT-020 (Prokaryotes > Bacteria > Bacilli > Bacillus)
Projected from a reference pathway through KEGG orthologs, so not all of it need apply to this organism.
Class: Metabolism > Xenobiotics biodegradation and metabolism

Reactions
* Chloroacetaldehyde => Chloroacetic acid. Chloroacetaldehyde + NAD+ + H2O <=> Chloroacetic acid + NADH + H+ (R05286, EC 1.2.1.3). Catalysed by aldehyde dehydrogenase (NAD+): YBT020_07075, YBT020_14150, YBT020_17405, YBT020_25510.
* Chloroacetic acid => Glycolate. Chloroacetic acid + H2O <=> Glycolate + Hydrochloric acid (R05287, EC 3.8.1.2). Catalysed by 2-haloacid dehalogenase: YBT020_16455, YBT020_26970.
* trans-3-Chloro-2-propene-1-ol => trans-3-Chloroallyl aldehyde. trans-3-Chloro-2-propene-1-ol + NAD+ <=> trans-3-Chloroallyl aldehyde + NADH + H+ (R05233, EC 1.1.1.1). Catalysed by S-(hydroxymethyl)glutathione dehydrogenase / alcohol dehydrogenase: YBT020_15475; acetaldehyde dehydrogenase / alcohol dehydrogenase: YBT020_21530; alcohol dehydrogenase, propanol-preferring: YBT020_11610.
* trans-3-Chloroallyl aldehyde => trans-3-Chloroacrylic acid. trans-3-Chloroallyl aldehyde + H2O <=> trans-3-Chloroacrylic acid + 2 H+ (R05237, EC 1.2.1.3). Catalysed by aldehyde dehydrogenase (NAD+): YBT020_07075, YBT020_14150, YBT020_17405, YBT020_25510.
* cis-3-Chloro-2-propene-1-ol => cis-3-Chloroallyl aldehyde. cis-3-Chloro-2-propene-1-ol + NAD+ <=> cis-3-Chloroallyl aldehyde + NADH + H+ (R05234, EC 1.1.1.1). Catalysed by S-(hydroxymethyl)glutathione dehydrogenase / alcohol dehydrogenase: YBT020_15475; acetaldehyde dehydrogenase / alcohol dehydrogenase: YBT020_21530; alcohol dehydrogenase, propanol-preferring: YBT020_11610.
* cis-3-Chloroallyl aldehyde => cis-3-Chloroacrylic acid. cis-3-Chloroallyl aldehyde + H2O <=> cis-3-Chloroacrylic acid + 2 H+ (R05238, EC 1.2.1.3). Catalysed by aldehyde dehydrogenase (NAD+): YBT020_07075, YBT020_14150, YBT020_17405, YBT020_25510.
